blankName (bioengtaltech/eciYali5-GEM): Sulfur metabolism
Organism: Yarrowia lipolytica CLIB122
7 reactions and 8 genes.

1. sulfate adenylyltransferase (1025)
   H+_p+1 + ATP + sulphate => diphosphate + 5'-adenylyl sulfate  (cytoplasm)
   Genes: YALI0B08184g

2. adenylyl-sulfate kinase (154)
   ATP + 5'-adenylyl sulfate => H+_p+1 + ADP + 3'-phospho-5'-adenylyl sulfate  (cytoplasm)
   Genes: YALI0E00418g

3. sulfate adenylyltransferase (ADP) (1026)
   H+_p+1 + ADP + sulphate => 5'-adenylyl sulfate + phosphate  (cytoplasm)
   Genes: YALI0F30349g

4. sulfite reductase (NADPH2) (1027)
   5 H+_p+1 + 3 NADPH + sulphite => 3 H2O + 3 NADP(+) + hydrogen sulfide  (cytoplasm)
   Genes: YALI0D11176g and YALI0E16368g

5. phosphoadenylyl-sulfate reductase (thioredoxin) (883)
   3'-phospho-5'-adenylyl sulfate + TRX1 => 2 H+_p+1 + TRX1-disulphide + adenosine 3',5'-bismonophosphate + sulphite  (cytoplasm)
   Genes: YALI0F01496g and YALI0B08140g

6. 3',5'-bisphosphate nucleotidase (32)
   H2O + adenosine 3',5'-bismonophosphate => phosphate + AMP  (cytoplasm)
   Genes: YALI0F27665g

7. 3'-Phospho-5'-adenylyl sulfate 3'-phosphohydrolase (R00508)
   3'-phospho-5'-adenylyl sulfate + H2O => 5'-adenylyl sulfate + phosphate  (cytoplasm)
   Genes: YALI0F27665g

Genes: YALI0B08184g, YALI0F30349g, YALI0D11176g, YALI0E16368g, YALI0E00418g, YALI0F27665g, YALI0F01496g, YALI0B08140g